One subsystem of Path2Models BMID000000140273, a genome-scale metabolic model of Bacillus amyloliquefaciens TA208: 67 reactions and 50 genes.
The model assigns no subsystems; reactions are grouped by the KEGG pathway of their KEGG reaction, so a group may be only a fragment of its pathway. Arrows are two-way because the pipeline did not curate directions.

reaction | equation | compartment | EC | gene rule | PMID
ATP:UMP phosphotransferase | UDP + ADP <-> ATP + UMP(2-) | intracellular | 2.7.4.14, 2.7.4.22, 2.7.4.25, 2.7.4.4 | BAMTA208_08885 or BAMTA208_05515 | -
UMP:diphosphate phospho-alpha-D-ribosyltransferase | uracil + 5-phosphoribosyl diphosphate <-> diphosphate(3-) + UMP(2-) | intracellular | 2.4.2.9 | BAMTA208_09420 or BAMTA208_18685 | -
Orotidine-5'-phosphate:diphosphate phospho-alpha-D-ribosyl-transferase | orotate + 5-phosphoribosyl diphosphate <-> diphosphate(3-) + orotidine 5'-phosphate(3-) | intracellular | 2.4.2.10 | BAMTA208_09375 | -
orotidine-5'-phosphate carboxy-lyase (UMP-forming) | H(+) + orotidine 5'-phosphate(3-) <-> CO(2) + UMP(2-) | intracellular | 4.1.1.23 | BAMTA208_09380 | -
ATP:uridine 5'-phosphotransferase | H(+) + ADP + UMP(2-) <-> uridine + ATP | intracellular | 2.7.1.48 | BAMTA208_13410 | -
UTP:uridine 5'-phosphotransferase | 2 H(+) + UDP + UMP(2-) <-> UTP (3-) + uridine | intracellular | 2.7.1.48 | BAMTA208_13410 | -
GTP:uridine 5'-phosphotransferase | H(+) + uridine + GTP <-> H(+) + GDP(2-) + UMP(2-) | intracellular | 2.7.1.48 | BAMTA208_13410 | -
GTP:cytidine 5'-phosphotransferase | H(+) + cytidine + GTP <-> H(+) + GDP(2-) + CMP | intracellular | 2.7.1.-, 2.7.1.48 | BAMTA208_13410 | -
ITP:uridine 5'-phosphotransferase | 2 H(+) + UMP(2-) + IDP <-> uridine + ITP(3-) | intracellular | 2.7.1.48 | BAMTA208_13410 | -
ITP:cytidine 5'-phosphotransferase | 2 H(+) + CMP + IDP <-> cytidine + ITP(3-) | intracellular | 2.7.1.48 | BAMTA208_13410 | -
ATP:cytidine 5'-phosphotransferase | H(+) + CMP + ADP <-> ATP + cytidine | intracellular | 2.7.1.-, 2.7.1.48, 2.7.1.76 | BAMTA208_13410 | -
UTP:cytidine 5'-phosphotransferase | 2 H(+) + UDP + CMP <-> UTP (3-) + cytidine | intracellular | 2.7.1.48 | BAMTA208_13410 | -
dATP:cytidine 5'-phosphotransferase | H(+) + CMP + dADP <-> dATP + cytidine | intracellular | 2.7.1.48 | BAMTA208_13410 | -
dGTP:cytidine 5'-phosphotransferase | 2 H(+) + CMP + dGDP <-> cytidine + dGTP(3-) | intracellular | 2.7.1.48 | BAMTA208_13410 | -
dTTP:cytidine 5'-phosphotransferase | 2 H(+) + dTDP + CMP <-> cytidine + dTTP(3-) | intracellular | 2.7.1.48 | BAMTA208_13410 | -
dCTP:cytidine 5'-phosphotransferase | 2 H(+) + CMP + dCDP <-> cytidine + dCTP(3-) | intracellular | 2.7.1.48 | BAMTA208_13410 | -
dUTP:cytidine 5'-phosphotransferase | 2 H(+) + CMP + dUDP <-> cytidine + dUTP(3-) | intracellular | 2.7.1.48 | BAMTA208_13410 | -
Cytidine-5'-monophosphate phosphohydrolase | H2O + CMP <-> cytidine + phosphate | intracellular | 3.1.3.1, 3.1.3.2, 3.1.3.5 | BAMTA208_04285 | -
Cytidine aminohydrolase | H(+) + H2O + cytidine <-> NH4(+) + uridine | intracellular | 3.5.4.5 | BAMTA208_12980 | -
UTP:ammonia ligase (ADP-forming) | 2 H(+) + CTP(3-) + ADP + phosphate <-> UTP (3-) + NH4(+) + ATP | intracellular | 6.3.4.2 | BAMTA208_18825 | -
dCMP aminohydrolase | H(+) + H2O + dCMP(2-) <-> NH4(+) + dUMP | intracellular | 3.5.4.12, 3.5.4.14 | BAMTA208_13125 | -
dUTP nucleotidohydrolase | H2O + dUTP(3-) <-> H(+) + diphosphate(3-) + dUMP | intracellular | 3.6.1.19, 3.6.1.23 | BAMTA208_06860 or BAMTA208_08195 or BAMTA208_13930 | -
ATP:dUMP phosphotransferase | dUDP + ADP <-> dUMP + ATP | intracellular | 2.7.4.14, 2.7.4.22, 2.7.4.25, 2.7.4.4, 2.7.4.9, 2.7.4.- | BAMTA208_00145 | -
ATP:deoxyuridine 5'-phosphotransferase | H(+) + dUMP + ADP <-> ATP + 2'-deoxyuridine | intracellular | 2.7.1.21, 2.7.1.76 | BAMTA208_18775 | -
Deoxycytidine aminohydrolase | H(+) + H2O + 2'-deoxycytidine <-> NH4(+) + 2'-deoxyuridine | intracellular | 3.5.4.14, 3.5.4.5 | BAMTA208_12980 | -
deoxyuridine:orthophosphate 2-deoxy-D-ribosyltransferase | 2'-deoxyuridine + phosphate <-> uracil + 2-deoxy-alpha-D-ribose 1-phosphate(2-) | intracellular | 2.4.2.1, 2.4.2.2, 2.4.2.23, 2.4.2.4 | BAMTA208_05210 or BAMTA208_07315 | -
5,10-Methylenetetrahydrofolate:dUMP C-methyltransferase | (6R)-5,10-methylenetetrahydrofolate + dUMP <-> dTMP + dihydrofolate(2-) | intracellular | 2.1.1.45 | BAMTA208_06885 or BAMTA208_07085 | -
ATP:dTMP phosphotransferase | dTDP + ADP <-> dTMP + ATP | intracellular | 2.7.4.12, 2.7.4.9 | BAMTA208_00145 | -
Thymidylate 5'-phosphohydrolase | H2O + dTMP <-> thymidine + phosphate | intracellular | 3.1.3.35, 3.1.3.5 | BAMTA208_04285 | -
ATP:thymidine 5'-phosphotransferase | H(+) + dTMP + ADP <-> ATP + thymidine | intracellular | 2.7.1.21 | BAMTA208_18775 | -
UTP:RNA uridylyltransferase | diphosphate(3-) + A 3'-phosphopolynucleotide <-> UTP (3-) + A 3'-phosphopolynucleotide | intracellular | 2.7.7.48, 2.7.7.52, 2.7.7.6 | BAMTA208_00540 or BAMTA208_00545 or BAMTA208_00720 or BAMTA208_09300 or BAMTA208_18830 | -
polyribonucleotide:phosphate uridylyltransferase | UDP + A 3'-phosphopolynucleotide <-> A 3'-phosphopolynucleotide + phosphate | intracellular | 2.7.7.8 | BAMTA208_08795 | -
CTP:RNA cytidylyltransferase (DNA-directed) | A 3'-phosphopolynucleotide + CTP(3-) <-> diphosphate(3-) + A 3'-phosphopolynucleotide | intracellular | 2.7.7.48, 2.7.7.6 | BAMTA208_00540 or BAMTA208_00545 or BAMTA208_00720 or BAMTA208_09300 or BAMTA208_18830 | -
polyribonucleotide:phosphate cytidylyltransferase | CDP + A 3'-phosphopolynucleotide <-> A 3'-phosphopolynucleotide + phosphate | intracellular | 2.7.7.8 | BAMTA208_08795 | -
Deoxycytidine triphosphate:DNA deoxynucleotidyltransferase (DNA-directed) | diphosphate(3-) + DNA <-> dCTP(3-) + DNA | intracellular | 2.7.7.7 | BAMTA208_00010 or BAMTA208_00100 or BAMTA208_00160 or BAMTA208_08850 or BAMTA208_13110 or BAMTA208_14285 or BAMTA208_14370 | -
dCTP:uridine 5'-phosphotransferase | 2 H(+) + dCDP + UMP(2-) <-> uridine + dCTP(3-) | intracellular | 2.7.1.48 | BAMTA208_13410 | -
ATP:dCDP phosphotransferase | H(+) + ATP + dCDP <-> dCTP(3-) + ADP | intracellular | 2.7.4.6 | BAMTA208_05600 | -
dATP:uridine 5'-phosphotransferase | H(+) + dADP + UMP(2-) <-> dATP + uridine | intracellular | 2.7.1.48 | BAMTA208_13410 | -
dGTP:uridine 5'-phosphotransferase | 2 H(+) + dGDP + UMP(2-) <-> uridine + dGTP(3-) | intracellular | 2.7.1.48 | BAMTA208_13410 | -
dTTP:uridine 5'-phosphotransferase | 2 H(+) + dTDP + UMP(2-) <-> uridine + dTTP(3-) | intracellular | 2.7.1.48 | BAMTA208_13410 | -
deoxythymidine triphosphate:DNA deoxynucleotidyltransferase (DNA-directed) | diphosphate(3-) + DNA <-> dTTP(3-) + DNA | intracellular | 2.7.7.7 | BAMTA208_00010 or BAMTA208_00100 or BAMTA208_00160 or BAMTA208_08850 or BAMTA208_13110 or BAMTA208_14285 or BAMTA208_14370 | -
ATP:dTDP phosphotransferase | H(+) + dTDP + ATP <-> dTTP(3-) + ADP | intracellular | 2.7.4.6 | BAMTA208_05600 | -
dUTP:uridine 5'-phosphotransferase | 2 H(+) + dUDP + UMP(2-) <-> uridine + dUTP(3-) | intracellular | 2.7.1.48 | BAMTA208_13410 | -
ATP:dUDP phosphotransferase | H(+) + ATP + dUDP <-> dUTP(3-) + ADP | intracellular | 2.7.4.6 | BAMTA208_05600 | -
Uridine 5'-monophosphate phosphohydrolase | H2O + UMP(2-) <-> uridine + phosphate | intracellular | 3.1.3.1, 3.1.3.2, 3.1.3.25, 3.1.3.31, 3.1.3.5, 3.1.4.16 | BAMTA208_04285 | -
Uridine triphosphate pyrophosphohydrolase | H(+) + diphosphate(3-) + UMP(2-) <-> UTP (3-) + H2O | intracellular | 3.1.3.31, 3.1.4.1, 3.6.1.19, 3.6.1.23, 3.6.1.8, 3.6.1.9 | BAMTA208_13930 | -
ATP:UDP phosphotransferase | H(+) + UDP + ATP <-> UTP (3-) + ADP | intracellular | 2.7.4.6 | BAMTA208_05600 | -
UTP:L-glutamine amido-ligase (ADP-forming) | 2 H(+) + CTP(3-) + ADP + L-glutamate + phosphate <-> UTP (3-) + H2O + ATP + L-glutamine zwitterion | intracellular | 6.3.4.2 | BAMTA208_18825 | -
hydrogen-carbonate:L-glutamine amido-ligase (ADP-forming, carbamate-phosphorylating) | H2O + 2 ATP + L-glutamine zwitterion + bicarbonate <-> 2 H(+) + carbamoyl phosphate(2-) + 2 ADP + L-glutamate + phosphate | intracellular | 6.3.5.5 | BAMTA208_09395 or BAMTA208_09400 or BAMTA208_11985 or BAMTA208_11990 | -
carbamoyl-phosphate:L-aspartate carbamoyltransferase | H(+) + N-carbamoyl-L-aspartate(2-) + phosphate <-> carbamoyl phosphate(2-) + L-aspartate(1-) | intracellular | 2.1.3.2 | BAMTA208_09410 | -
Cytidine:orthophosphate alpha-D-ribosyltransferase | cytidine + phosphate <-> alpha-D-ribose 1-phosphate(2-) + cytosine | intracellular | 2.4.2.2 | BAMTA208_19905 | -
Cytidine ribohydrolase | H2O + cytidine <-> beta-D-ribose + cytosine | intracellular | 3.2.2.1, 3.2.2.3, 3.2.2.8 | BAMTA208_19905 | -
(S)-dihydroorotate:fumarate oxidoreductase | orotate + succinate(2-) <-> (S)-dihydroorotate + fumarate(2-) | intracellular | 1.3.98.1 | BAMTA208_09385 | -
(S)-dihydroorotate amidohydrolase | H2O + (S)-dihydroorotate <-> H(+) + N-carbamoyl-L-aspartate(2-) | intracellular | 3.5.2.3 | BAMTA208_09405 | -
(S)-dihydroorotate:quinone oxidoreductase | orotate + a quinol <-> a quinone + (S)-dihydroorotate | intracellular | 1.3.5.2 | BAMTA208_09385 | -
(S)-dihydroorotate:NAD+ oxidoreductase | H(+) + NADH(2-) + orotate <-> (S)-dihydroorotate + NAD(+) | intracellular | 1.3.1.14, 1.3.3.2, 1.3.99.11 | BAMTA208_09385 | -
ATP:CDP phosphotransferase | H(+) + CDP + ATP <-> CTP(3-) + ADP | intracellular | 2.7.4.3, 2.7.4.6 | BAMTA208_05600 | -
ATP:CMP phosphotransferase | CDP + ADP <-> ATP + CMP | intracellular | 2.7.4.14, 2.7.4.25, 2.7.4.3 | BAMTA208_05515 | -
2',3'-Cyclic UMP 3'-nucleotidohydrolase | H2O + 2',3'-cyclic UMP <-> H(+) + 3'-UMP | intracellular | 3.1.4.16 | BAMTA208_03565 | -
2',3'-Cyclic CMP 3'-nucleotidohydrolase | H2O + 2',3'-cyclic CMP <-> H(+) + 3'-CMP | intracellular | 3.1.4.16 | BAMTA208_03565 | -
2'-Deoxyuridine 5'-diphosphate:oxidized-thioredoxin 2'-oxidoreductase | thioredoxin + UDP <-> thioredoxin disulfide + H2O + dUDP | intracellular | 1.17.4.1 | BAMTA208_08440 or BAMTA208_08445 | -
NADPH:oxidized-thioredoxin oxidoreductase | H(+) + thioredoxin disulfide + NADPH <-> thioredoxin + NADP(+) | intracellular | 1.6.4.5, 1.8.1.9 | BAMTA208_01490 or BAMTA208_05485 or BAMTA208_15960 or BAMTA208_17645 | -
2'-Deoxycytidine diphosphate:oxidized-thioredoxin 2'-oxidoreductase | thioredoxin + CDP <-> thioredoxin disulfide + H2O + dCDP | intracellular | 1.17.4.1 | BAMTA208_08440 or BAMTA208_08445 | -
ATP:dCMP phosphotransferase | dCDP + ADP <-> dCMP(2-) + ATP | intracellular | 2.7.4.14, 2.7.4.25, 2.7.4.- | BAMTA208_05515 | -
ATP:deoxycitidine 5'-phosphotransferase | H(+) + dCMP(2-) + ADP <-> ATP + 2'-deoxycytidine | intracellular | 2.7.1.145, 2.7.1.21, 2.7.1.74, 2.7.1.76 | BAMTA208_00070 | -
2'-Deoxycytidine 5'-monophosphate phosphohydrolase | H2O + dCMP(2-) <-> 2'-deoxycytidine + phosphate | intracellular | 3.1.3.-, 3.1.3.5 | BAMTA208_04285 | -
dCDP nucleotidohydrolase | H2O + dCDP <-> H(+) + dCMP(2-) + phosphate | intracellular | 3.6.1.12, 3.6.1.15, 3.6.1.19, 3.6.1.6, 3.6.1.9 | BAMTA208_05515 | -

Subsystem: Pyrimidine metabolism